One subsystem of Lactobacillus paracasei subsp. paracasei Lpp7 (Tjmoutinho/Lactobacillus), a genome-scale metabolic model of Lacticaseibacillus paracasei subsp. paracasei Lpp7: 17 reactions and 24 genes.
The model file names no subsystems; reactions are grouped by the subsystem or pathway that their identifiers have in BiGG, VMH, KEGG or MetaCyc, so a group may be only a fragment of its pathway.

reaction | equation | compartment | EC | gene rule | PMID
D-Galactonate hydro-lyase | D-Galactonate -> H2O + 2-Dehydro-3-deoxy-D-galactonate | cytosol | 4.2.1.6 | 1256200_._3_._peg_._1006 or 1256200_._3_._peg_._1006 | -
UDPglucose 4-epimerase | UDP-glucose <-> UDP-galactose | cytosol | 5.1.3.2 | 1256200_._3_._peg_._1152 or 1256200_._3_._peg_._2125 | -
UDP-D-galactopyranose furanomutase | UDP-galactose <-> UDP-D-galacto-1,4-furanose | cytosol | 5.4.99.9 | 1256200_._3_._peg_._1887 | -
UTP:alpha-D-galactose-1-phosphate uridylyltransferase | UTP + D-Galactose 1-phosphate <-> PPi + UDP-galactose | cytosol | 2.7.7.10 | 1256200_._3_._peg_._1151 | -
a-galactosidase (stachyose) | H2O + Stachyose -> Galactose + Melitose | cytosol | 3.2.1.22 | 1256200_._3_._peg_._899 | -
melibiose galactohydrolase | H2O + Melibiose <-> D-Glucose + Galactose | cytosol | 3.2.1.22 | 1256200_._3_._peg_._899 | -
ATP:D-galactose 1-phosphotransferase | ATP + Galactose <-> ADP + H+ + D-Galactose 1-phosphate | cytosol | 2.7.1.6 | 1256200_._3_._peg_._1153 | -
Raffinose galactohydrolase | H2O + Melitose -> Sucrose + Galactose | cytosol | 3.2.1.22 | 1256200_._3_._peg_._899 | -
sucrose glucohydrolase | H2O + Sucrose -> D-Glucose + D-Fructose | cytosol | 3.2.1.10, 3.2.1.20, 3.2.1.48 | (1256200_._3_._peg_._1849 or 1256200_._3_._peg_._1850 or 1256200_._3_._peg_._1901 or 1256200_._3_._peg_._1902) or 1256200_._3_._peg_._2698 or 1256200_._3_._peg_._2609 | -
Lactose 6-phosphate 6-phosphogalactohydrolase | H2O + Lactose-6-phosphate -> beta-D-Glucose + 6-Phospho-D-galactose | cytosol | 3.2.1.85 | 1256200_._3_._peg_._2025 | -
D-Galactose 6-phosphate ketol-isomerase | 6-Phospho-D-galactose <-> D-Tagatose 6-phosphate | cytosol | 5.3.1.26 | 1256200_._3_._peg_._1112 or (1256200_._3_._peg_._1110 or 1256200_._3_._peg_._1111) | -
UTP:D-Tagatose 6-phosphate 1-phosphotransferase | UTP + D-Tagatose 6-phosphate <-> UDP + H+ + D-Tagatose 1,6-biphosphate | cytosol | 2.7.1.11 | 1256200_._3_._peg_._1106 | -
CTP:D-Tagatose 6-phosphate 1-phosphotransferase | CTP + D-Tagatose 6-phosphate <-> H+ + CDP + D-Tagatose 1,6-biphosphate | cytosol | 2.7.1.11 | 1256200_._3_._peg_._1106 | -
ATP:D-tagatose-6-phosphate 1-phosphotransferase | ATP + D-Tagatose 6-phosphate <-> ADP + H+ + D-Tagatose 1,6-biphosphate | cytosol | 2.7.1.11, 2.7.1.144, 2.7.1.56 | ((1256200_._3_._peg_._1108 or 1256200_._3_._peg_._999) and 1256200_._3_._peg_._1200) or 1256200_._3_._peg_._1612 or 1256200_._3_._peg_._1106 or 1256200_._3_._peg_._1153 | -
ITP:D-Tagatose 6-phosphate 1-phosphotransferase | ITP + D-Tagatose 6-phosphate <-> H+ + IDP + D-Tagatose 1,6-biphosphate | cytosol | 2.7.1.11 | 1256200_._3_._peg_._1106 | -
D-tagatose 1,6-bisphosphate D-glyceraldehyde-3-phosphate-lyase (glycerone-phosphate-forming) | D-Tagatose 1,6-biphosphate <-> Glycerone-phosphate + Glyceraldehyde3-phosphate | cytosol | 4.1.2.40 | 1256200_._3_._peg_._1109 or 1256200_._3_._peg_._2450 | -
rxn03838 | H2O + Manninotriose -> Galactose + Melibiose | cytosol | 3.2.1.22 | 1256200_._3_._peg_._899 | -

Genes: 1256200_._3_._peg_._1106, 1256200_._3_._peg_._1108, 1256200_._3_._peg_._999, 1256200_._3_._peg_._1200, 1256200_._3_._peg_._1612, 1256200_._3_._peg_._1153, 1256200_._3_._peg_._1006, 1256200_._3_._peg_._1152, 1256200_._3_._peg_._2125, 1256200_._3_._peg_._1109, 1256200_._3_._peg_._2450, 1256200_._3_._peg_._1849, 1256200_._3_._peg_._1850, 1256200_._3_._peg_._1901, 1256200_._3_._peg_._1902, 1256200_._3_._peg_._2698, 1256200_._3_._peg_._2609, 1256200_._3_._peg_._1887, 1256200_._3_._peg_._1112, 1256200_._3_._peg_._1110, 1256200_._3_._peg_._1111, 1256200_._3_._peg_._899, 1256200_._3_._peg_._1151, 1256200_._3_._peg_._2025

Subsystem: Galactose metabolism